Cysteine and methionine metabolism in Homo sapiens
Subsystem of ecModel (SysBioChalmers/EnzymeConstrained_humanModels), a genome-scale metabolic model of Homo sapiens. It holds 90 reactions and 36 genes.

reaction | equation | compartment | EC | gene rule | PMID
(arm) | H2O + SAH -> pmet_HMR_3877 | cytosol | - | AHCY or AHCYL2 or AHCYL1 | -
(No1) | pmet_HMR_3877 [cytosol] + 4.1671e-08 prot_P23526 [extracellular] -> adenosine [cytosol] + homocysteine [cytosol] | several | - | AHCY | -
(No1) | homocysteine [cytosol] + serine [cytosol] + 8.1699e-06 prot_P35520 [extracellular] -> H2O [cytosol] + L-cystathionine [cytosol] | several | - | CBS | -
(No1) | H2O [cytosol] + L-cystathionine [cytosol] + 3.7037e-05 prot_P32929 [extracellular] -> 2-oxobutyrate [cytosol] + cysteine [cytosol] + H+ [cytosol] + NH3 [cytosol] | several | - | CTH | -
(arm) | AKG + cysteine -> pmet_HMR_3912 | cytosol | - | GOT1 or GOT2 | -
(No1) | 8.6266e-07 prot_P17174 [extracellular] + pmet_HMR_3912 [cytosol] -> glutamate [cytosol] + mercaptopyruvate [cytosol] | several | - | GOT1 | -
(arm) | 3-sulfopyruvate + glutamate -> pmet_HMR_8066 | cytosol | - | GOT1 or GOT2 | -
(No1) | 8.6266e-07 prot_P17174 [extracellular] + pmet_HMR_8066 [cytosol] -> AKG [cytosol] + L-cysteate [cytosol] | several | - | GOT1 | -
(reversible) (arm) | AKG + L-cysteate -> pmet_HMR_8066_REV | cytosol | - | GOT1 or GOT2 | -
(reversible) (No1) | 8.6266e-07 prot_P17174 [extracellular] + pmet_HMR_8066_REV [cytosol] -> 3-sulfopyruvate [cytosol] + glutamate [cytosol] | several | - | GOT1 | -
(reversible) (arm) | 3-sulfopyruvate + H+ + NADH -> pmet_HMR_8068_REV | cytosol | - | MDH1 or MDH1B | -
(reversible) (No1) | 3.5251e-08 prot_P40925 [extracellular] + pmet_HMR_8068_REV [cytosol] -> (S)-3-sulfolactate [cytosol] + NAD+ [cytosol] | several | - | MDH1 | -
(arm) | (S)-3-sulfolactate + NAD+ -> pmet_HMR_8068 | cytosol | - | MDH1 or MDH1B | -
(No1) | pmet_HMR_8068 [cytosol] + 1.8519e-06 prot_P40925 [extracellular] -> 3-sulfopyruvate [cytosol] + H+ [cytosol] + NADH [cytosol] | several | - | MDH1 | -
(No2) | 1.5288e-07 prot_Q5I0G3 [extracellular] + pmet_HMR_8068 [cytosol] -> 3-sulfopyruvate [cytosol] + H+ [cytosol] + NADH [cytosol] | several | - | MDH1B | -
(reversible) (No2) | 5.4466e-07 prot_Q5I0G3 [extracellular] + pmet_HMR_8068_REV [cytosol] -> (S)-3-sulfolactate [cytosol] + NAD+ [cytosol] | several | - | MDH1B | -
(reversible) (arm) | glutamate + mercaptopyruvate -> pmet_HMR_3912_REV | cytosol | - | GOT1 or GOT2 | -
(reversible) (No1) | 8.6266e-07 prot_P17174 [extracellular] + pmet_HMR_3912_REV [cytosol] -> AKG [cytosol] + cysteine [cytosol] | several | - | GOT1 | -
(No1) | cysteine [cytosol] + H2O [cytosol] + 3.7037e-05 prot_P32929 [extracellular] -> 2 H+ [cytosol] + H2S [cytosol] + NH3 [cytosol] + pyruvate [cytosol] | several | - | CTH | -
(No1) | H+ [cytosol] + H2S [cytosol] + serine [cytosol] + 7.1225e-06 prot_P35520 [extracellular] -> cysteine [cytosol] + H2O [cytosol] | several | - | CBS | -
L-Cysteine L-Homocysteine-Lyase (Deaminating) (No1) | cysteine [cytosol] + H2O [cytosol] + 3.7037e-05 prot_P32929 [extracellular] -> H+ [cytosol] + H2S [cytosol] + NH4+ [cytosol] + pyruvate [cytosol] | several | - | CTH | -
L-Cysteine L-Homocysteine-Lyase (Deaminating) (reversible) (No1) | H+ [cytosol] + H2S [cytosol] + NH4+ [cytosol] + pyruvate [cytosol] + 3.7037e-05 prot_P32929 [extracellular] -> cysteine [cytosol] + H2O [cytosol] | several | - | CTH | -
(reversible) (arm) | 2 cysteine + NADP+ -> pmet_HMR_3995_REV | cytosol | - | ATG9B or TXNRD2 or TXNRD3 or TXNRD1 | -
(reversible) (No1) | 5.9647e-06 prot_Q674R7 [extracellular] + pmet_HMR_3995_REV [cytosol] -> cystine [cytosol] + H+ [cytosol] + NADPH [cytosol] | several | - | ATG9B | -
(arm) | cystine + H+ + NADPH -> pmet_HMR_3995 | cytosol | - | ATG9B or TXNRD2 or TXNRD3 or TXNRD1 | -
(No1) | pmet_HMR_3995 [cytosol] + 8.3417e-06 prot_Q674R7 [extracellular] -> 2 cysteine [cytosol] + NADP+ [cytosol] | several | - | ATG9B | -
(No2) | 8.3417e-06 prot_Q9NNW7 [extracellular] + pmet_HMR_3995 [cytosol] -> 2 cysteine [cytosol] + NADP+ [cytosol] | several | - | TXNRD2 | -
(No3) | 8.3417e-06 prot_Q86VQ6 [extracellular] + pmet_HMR_3995 [cytosol] -> 2 cysteine [cytosol] + NADP+ [cytosol] | several | - | TXNRD3 | -
(No4) | 8.3417e-06 prot_Q16881 [extracellular] + pmet_HMR_3995 [cytosol] -> 2 cysteine [cytosol] + NADP+ [cytosol] | several | - | TXNRD1 | -
(reversible) (No2) | 5.9647e-06 prot_Q9NNW7 [extracellular] + pmet_HMR_3995_REV [cytosol] -> cystine [cytosol] + H+ [cytosol] + NADPH [cytosol] | several | - | TXNRD2 | -
(reversible) (No3) | 5.9647e-06 prot_Q86VQ6 [extracellular] + pmet_HMR_3995_REV [cytosol] -> cystine [cytosol] + H+ [cytosol] + NADPH [cytosol] | several | - | TXNRD3 | -
(reversible) (No4) | 5.9647e-06 prot_Q16881 [extracellular] + pmet_HMR_3995_REV [cytosol] -> cystine [cytosol] + H+ [cytosol] + NADPH [cytosol] | several | - | TXNRD1 | -
(reversible) (No2) | 1.1871e-06 prot_P00505 [extracellular] + pmet_HMR_3912_REV [cytosol] -> AKG [cytosol] + cysteine [cytosol] | several | - | GOT2 | -
(reversible) (No2) | 6.3131e-07 prot_P00505 [extracellular] + pmet_HMR_8066_REV [cytosol] -> 3-sulfopyruvate [cytosol] + glutamate [cytosol] | several | - | GOT2 | -
(No2) | 6.3131e-07 prot_P00505 [extracellular] + pmet_HMR_8066 [cytosol] -> AKG [cytosol] + L-cysteate [cytosol] | several | - | GOT2 | -
(arm) | H+ + mercaptopyruvate + sulfite -> pmet_HMR_3928 | cytosol | - | MPST or TST | -
(No1) | pmet_HMR_3928 [cytosol] + 1.213e-06 prot_P25325 [extracellular] -> H2S2O3 [cytosol] + pyruvate [cytosol] | several | - | MPST | -
(No2) | pmet_HMR_3928 [cytosol] + 5.171e-05 prot_Q16762 [extracellular] -> H2S2O3 [cytosol] + pyruvate [cytosol] | several | - | TST | -
(arm) | mercaptopyruvate + sulfite -> pmet_HMR_6515 | cytosol | - | MPST or TST | -
(No1) | 1.213e-06 prot_P25325 [extracellular] + pmet_HMR_6515 [cytosol] -> pyruvate [cytosol] + thiosulfate [cytosol] | several | - | MPST | -
(No2) | 5.171e-05 prot_Q16762 [extracellular] + pmet_HMR_6515 [cytosol] -> pyruvate [cytosol] + thiosulfate [cytosol] | several | - | TST | -
(arm) | hydrogen-cyanide + mercaptopyruvate -> pmet_HMR_6518 | cytosol | - | MPST or TST | -
(No1) | 1.213e-06 prot_P25325 [extracellular] + pmet_HMR_6518 [cytosol] -> H+ [cytosol] + pyruvate [cytosol] + thiocyanate [cytosol] | several | - | MPST | -
(No2) | 5.171e-05 prot_Q16762 [extracellular] + pmet_HMR_6518 [cytosol] -> H+ [cytosol] + pyruvate [cytosol] + thiocyanate [cytosol] | several | - | TST | -
(reversible) (arm) | H+ + mercaptopyruvate + NADH -> pmet_HMR_6519_REV | cytosol | - | LDHB or UEVLD or LDHC | -
(reversible) (No1) | 1.0415e-06 prot_P07195 [extracellular] + pmet_HMR_6519_REV [cytosol] -> 3-mercaptolactate [cytosol] + NAD+ [cytosol] | several | - | LDHB | -
(arm) | 3-mercaptolactate + NAD+ -> pmet_HMR_6519 | cytosol | - | LDHB or UEVLD or LDHC | -
(No1) | 4.6296e-06 prot_P07195 [extracellular] + pmet_HMR_6519 [cytosol] -> H+ [cytosol] + mercaptopyruvate [cytosol] + NADH [cytosol] | several | - | LDHB | -
(No2) | 4.6296e-06 prot_Q8IX04 [extracellular] + pmet_HMR_6519 [cytosol] -> H+ [cytosol] + mercaptopyruvate [cytosol] + NADH [cytosol] | several | - | UEVLD | -
(No3) | 4.6296e-06 prot_P07864 [extracellular] + pmet_HMR_6519 [cytosol] -> H+ [cytosol] + mercaptopyruvate [cytosol] + NADH [cytosol] | several | - | LDHC | -
(reversible) (No2) | 1.0415e-06 prot_Q8IX04 [extracellular] + pmet_HMR_6519_REV [cytosol] -> 3-mercaptolactate [cytosol] + NAD+ [cytosol] | several | - | UEVLD | -
(reversible) (No3) | 1.0415e-06 prot_P07864 [extracellular] + pmet_HMR_6519_REV [cytosol] -> 3-mercaptolactate [cytosol] + NAD+ [cytosol] | several | - | LDHC | -
(No2) | 6.3131e-07 prot_P00505 [extracellular] + pmet_HMR_3912 [cytosol] -> glutamate [cytosol] + mercaptopyruvate [cytosol] | several | - | GOT2 | -
(No1) | 5-methyl-THF [cytosol] + homocysteine [cytosol] + 4.1173e-05 prot_Q99707 [extracellular] -> H+ [cytosol] + methionine [cytosol] + THF [cytosol] | several | - | MTR | -
(arm) | ATP + H2O + methionine -> pmet_HMR_3875 | cytosol | - | MAT2B or MAT1A or MAT2A | -
(No1) | pmet_HMR_3875 [cytosol] + 3.1458 prot_Q9NZL9 [extracellular] -> Pi [cytosol] + PPi [cytosol] + SAM [cytosol] | several | - | MAT2B | -
(No2) | pmet_HMR_3875 [cytosol] + 3.1458 prot_Q00266 [extracellular] -> Pi [cytosol] + PPi [cytosol] + SAM [cytosol] | several | - | MAT1A | -
(No3) | pmet_HMR_3875 [cytosol] + 3.1458 prot_P31153 [extracellular] -> Pi [cytosol] + PPi [cytosol] + SAM [cytosol] | several | - | MAT2A | -
(reversible) (No1) | acetate [cytosol] + methionine [cytosol] + 1.5694e-06 prot_Q03154 [extracellular] -> H2O [cytosol] + N-acetylmethionine [cytosol] | several | - | ACY1 | -
(No1) | H2O [cytosol] + N-acetylmethionine [cytosol] + 0.00012077 prot_Q03154 [extracellular] -> acetate [cytosol] + methionine [cytosol] | several | - | ACY1 | -
(reversible) (arm) | H+ + homocysteine -> pmet_HMR_3920_REV | cytosol | - | PON3 or PON2 | -
(reversible) (No1) | 2.2011e-08 prot_Q15166 [extracellular] + pmet_HMR_3920_REV [cytosol] -> H2O [cytosol] + homocysteine-thiolactone [cytosol] | several | - | PON3 | -
(arm) | H2O + homocysteine-thiolactone -> pmet_HMR_3920 | cytosol | - | PON3 or PON2 | -
(No1) | pmet_HMR_3920 [cytosol] + 2.2011e-08 prot_Q15166 [extracellular] -> H+ [cytosol] + homocysteine [cytosol] | several | - | PON3 | -
(No2) | pmet_HMR_3920 [cytosol] + 5.8137e-08 prot_Q15165 [extracellular] -> H+ [cytosol] + homocysteine [cytosol] | several | - | PON2 | -
(reversible) (No2) | 5.8137e-08 prot_Q15165 [extracellular] + pmet_HMR_3920_REV [cytosol] -> H2O [cytosol] + homocysteine-thiolactone [cytosol] | several | - | PON2 | -
(No2) | pmet_HMR_3877 [cytosol] + 4.1671e-08 prot_Q96HN2 [extracellular] -> adenosine [cytosol] + homocysteine [cytosol] | several | - | AHCYL2 | -
(No3) | pmet_HMR_3877 [cytosol] + 4.1671e-08 prot_O43865 [extracellular] -> adenosine [cytosol] + homocysteine [cytosol] | several | - | AHCYL1 | -
(No1) | PAPS [cytosol] + thioredoxin [cytosol] + 0.0022401 prot_P0DMM9 [extracellular] -> oxidized thioredoxin [cytosol] + PAP [cytosol] + sulfite [cytosol] | several | - | SULT1A3 | -
(No1) | methylthioribose-1p [cytosol] + 8.3417e-08 prot_Q9BV20 [extracellular] -> S-methyl-5-thio-D-ribulose-1-phosphate [cytosol] | several | - | MRI1 | -
(No1) | S-methyl-5-thio-D-ribulose-1-phosphate [cytosol] + 1.6835e-05 prot_Q96GX9 [extracellular] -> 2,3-diketo-5-methylthiopentyl-1-phosphate [cytosol] + H2O [cytosol] | several | - | APIP | -
(No1) | 2,3-diketo-5-methylthiopentyl-1-phosphate [cytosol] + H2O [cytosol] + 2.8044e-05 prot_Q9UHY7 [extracellular] -> 1,2-dihydroxy-5-(methylthio)pent-1-en-3-one [cytosol] + Pi [cytosol] | several | - | ENOPH1 | -
(No1) | 1,2-dihydroxy-5-(methylthio)pent-1-en-3-one [cytosol] + O2 [cytosol] + 2.354e-05 prot_Q9BV57 [extracellular] -> 3-(methylthio)propionic acid [cytosol] + CO [cytosol] + formate [cytosol] + 2 H+ [cytosol] | several | - | ADI1 | -
(No1) | 1,2-dihydroxy-5-(methylthio)pent-1-en-3-one [cytosol] + O2 [cytosol] + 2.354e-05 prot_Q9BV57 [extracellular] -> 4-methylthio-2-oxobutanoic acid [cytosol] + formate [cytosol] + 2 H+ [cytosol] | several | - | ADI1 | -
(No1) | dehydroalanine [cytosol] + NADPH [cytosol] + PAPS [cytosol] + 0.0022401 prot_P0DMM9 [extracellular] -> L-cysteate [cytosol] + NADP+ [cytosol] + PAP [cytosol] | several | - | SULT1A3 | -
(arm) | DNA + SAM -> pmet_HMR_8641 | nucleus | - | (DNMT3B and DNMT1) or TRDMT1 or DNMT3A | -
(No1) | pmet_HMR_8641 [nucleus] + 0.021368 prot_P26358 [extracellular] + 0.021368 prot_Q9UBC3 [extracellular] -> DNA-5-methylcytosine [nucleus] + H+ [nucleus] + SAH [nucleus] | several | - | DNMT3B and DNMT1 | -
(No2) | pmet_HMR_8641 [nucleus] + 0.021368 prot_O14717 [extracellular] -> DNA-5-methylcytosine [nucleus] + H+ [nucleus] + SAH [nucleus] | several | - | TRDMT1 | -
(No3) | pmet_HMR_8641 [nucleus] + 0.021368 prot_Q9Y6K1 [extracellular] -> DNA-5-methylcytosine [nucleus] + H+ [nucleus] + SAH [nucleus] | several | - | DNMT3A | -
(No1) | H2O [mitochondria] + O2 [mitochondria] + sulfite [mitochondria] + 9.8853e-06 prot_P51687 [extracellular] -> H2O2 [mitochondria] + sulfate [mitochondria] | several | - | SUOX | -
(arm) | hydrogen-cyanide + thiosulfate -> pmet_HMR_6520 | mitochondria | - | MPST or TST | -
(No1) | 2.4582e-05 prot_P25325 [extracellular] + pmet_HMR_6520 [mitochondria] -> H+ [mitochondria] + sulfite [mitochondria] + thiocyanate [mitochondria] | several | - | MPST | -
(reversible) (arm) | H+ + sulfite + thiocyanate -> pmet_HMR_6520_REV | mitochondria | - | MPST or TST | -
(reversible) (No1) | 1.213e-06 prot_P25325 [extracellular] + pmet_HMR_6520_REV [mitochondria] -> hydrogen-cyanide [mitochondria] + thiosulfate [mitochondria] | several | - | MPST | -
(reversible) (No2) | 5.171e-05 prot_Q16762 [extracellular] + pmet_HMR_6520_REV [mitochondria] -> hydrogen-cyanide [mitochondria] + thiosulfate [mitochondria] | several | - | TST | -
(No2) | 2.5961e-05 prot_Q16762 [extracellular] + pmet_HMR_6520 [mitochondria] -> H+ [mitochondria] + sulfite [mitochondria] + thiocyanate [mitochondria] | several | - | TST | -
(No1) | 3-sulfopyruvate [mitochondria] + glutamate [mitochondria] + 6.3131e-07 prot_P00505 [extracellular] -> AKG [mitochondria] + L-cysteate [mitochondria] | several | - | GOT2 | -
(reversible) (No1) | AKG [mitochondria] + L-cysteate [mitochondria] + 6.3131e-07 prot_P00505 [extracellular] -> 3-sulfopyruvate [mitochondria] + glutamate [mitochondria] | several | - | GOT2 | -
(reversible) (No1) | 3-sulfopyruvate [mitochondria] + H+ [mitochondria] + NADH [mitochondria] + 3.5251e-08 prot_P40926 [extracellular] -> (S)-3-sulfolactate [mitochondria] + NAD+ [mitochondria] | several | - | MDH2 | -
(No1) | (S)-3-sulfolactate [mitochondria] + NAD+ [mitochondria] + 1.8519e-06 prot_P40926 [extracellular] -> 3-sulfopyruvate [mitochondria] + H+ [mitochondria] + NADH [mitochondria] | several | - | MDH2 | -

Genes: MAT2B, MAT1A, MAT2A, AHCY, AHCYL2, AHCYL1, CBS, CTH, GOT1, GOT2, MTR, ACY1, PON3, PON2, MPST, TST, ATG9B, TXNRD2, TXNRD3, TXNRD1, SUOX, SULT1A3, MRI1, APIP, ENOPH1, ADI1, LDHB, UEVLD, LDHC, MDH1, MDH1B, MDH2, DNMT3B, DNMT1, TRDMT1, DNMT3A